Nucleotide Salvage Pathway in Escherichia coli (genome 562.29139)
Subsystem of BiGGr 562_29139, a genome-scale metabolic model of Escherichia coli (genome 562.29139). It holds 128 reactions and 82 genes.
The model file names no subsystems; reactions are grouped by the subsystem or pathway that their identifiers have in BiGG, VMH, KEGG or MetaCyc, so a group may be only a fragment of its pathway.

1. Ap5A hydrolase, EC 3.6.1.61
   P(1),P(5)-bis(5'-adenosyl) pentaphosphate(5-) + H2O -> ADP(3-) + ATP(4-) + 2 hydron  (cytosol)
   Genes: MJBMFKBN_04825

2. nucleoside-diphosphate kinase (ATP:dGDP), EC 2.7.4.6
   ATP(4-) + dGDP(3-) <-> ADP(3-) + dGTP(4-)  (cytosol)
   Genes: MJBMFKBN_04432 or MJBMFKBN_02193

3. nucleoside-diphosphate kinase (ATP:dUDP), EC 2.7.4.6
   ATP(4-) + dUDP(3-) <-> ADP(3-) + dUTP(4-)  (cytosol)
   Genes: MJBMFKBN_04432 or MJBMFKBN_02193

4. nucleoside-diphosphate kinase (ATP:dADP), EC 2.7.4.6
   ATP(4-) + dADP(3-) <-> ADP(3-) + dATP(4-)  (cytosol)
   Genes: MJBMFKBN_04432 or MJBMFKBN_02193

5. adentylate kinase (ITP)
   adenosine 5'-monophosphate(2-) + ITP(4-) <-> ADP(3-) + IDP(3-)  (cytosol)
   Genes: MJBMFKBN_04432

6. UMP kinase, EC 2.7.4.14, 2.7.4.22, 2.7.4.4
   ATP(4-) + uridine 5'-monophosphate(2-) <-> ADP(3-) + UDP(3-)  (cytosol)
   Genes: MJBMFKBN_03863 or MJBMFKBN_04696

7. nucleoside-diphosphate kinase (ATP:dCDP), EC 2.7.4.6
   ATP(4-) + dCDP(3-) <-> ADP(3-) + dCTP(4-)  (cytosol)
   Genes: MJBMFKBN_04432 or MJBMFKBN_02193

8. adenylate kinase, EC 2.7.4.3
   adenosine 5'-monophosphate(2-) + ATP(4-) <-> 2 ADP(3-)  (cytosol)
   Genes: MJBMFKBN_04432

9. nucleoside-diphosphate kinase (ATP:UDP), EC 2.7.4.6
   ATP(4-) + UDP(3-) <-> ADP(3-) + UTP(4-)  (cytosol)
   Genes: MJBMFKBN_04432 or MJBMFKBN_02193

10. nucleoside-diphosphate kinase (ATP:CDP), EC 2.7.4.6
   ATP(4-) + CDP(3-) <-> ADP(3-) + CTP(4-)  (cytosol)
   Genes: MJBMFKBN_02193 or MJBMFKBN_04432

11. nucleoside-diphosphate kinase (ATP:dTDP), EC 2.7.4.6
   ATP(4-) + dTDP(3-) <-> ADP(3-) + dTTP(4-)  (cytosol)
   Genes: MJBMFKBN_04432 or MJBMFKBN_02193

12. deoxyguanylate kinase (dGMP:ATP), EC 2.7.4.12, 2.7.4.13, 2.7.4.8
   ATP(4-) + 2'-deoxyguanosine 5'-monophosphate(2-) <-> ADP(3-) + dGDP(3-)  (cytosol)
   Genes: MJBMFKBN_00933

13. dTMP kinase, EC 2.7.4.12, 2.7.4.13, 2.7.4.9
   ATP(4-) + dTMP(2-) <-> ADP(3-) + dTDP(3-)  (cytosol)
   Genes: MJBMFKBN_03699

14. nucleoside-diphosphate kinase (ATP:GDP), EC 2.7.4.6
   ATP(4-) + GDP(3-) <-> ADP(3-) + GTP(4-)  (cytosol)
   Genes: MJBMFKBN_04432 or MJBMFKBN_02193

15. adentylate kinase (GTP), EC 2.7.4.10, 2.7.4.4
   adenosine 5'-monophosphate(2-) + GTP(4-) <-> ADP(3-) + GDP(3-)  (cytosol)
   Genes: MJBMFKBN_04432

16. cytidylate kinase (CMP), EC 2.7.4.14, 2.7.4.25
   ATP(4-) + cytidine 5'-monophosphate(2-) <-> ADP(3-) + CDP(3-)  (cytosol)
   Genes: MJBMFKBN_03863

17. cytidylate kinase (dCMP), EC 2.7.4.13, 2.7.4.14, 2.7.4.25
   ATP(4-) + 2'-deoxycytosine 5'-monophosphate(2-) <-> ADP(3-) + dCDP(3-)  (cytosol)
   Genes: MJBMFKBN_03863

18. guanylate kinase (GMP:ATP), EC 2.7.4.8
   ATP(4-) + guanosine 5'-monophosphate(2-) <-> ADP(3-) + GDP(3-)  (cytosol)
   Genes: MJBMFKBN_00933

19. deoxyadenylate kinase, EC 2.7.4.11, 2.7.4.13, 2.7.4.3
   ATP(4-) + 2'-deoxyadenosine 5'-monophosphate(2-) <-> ADP(3-) + dADP(3-)  (cytosol)
   Genes: MJBMFKBN_04432

20. nucleoside-diphosphatase (GDP), EC 3.6.1.42, 3.6.1.5, 3.6.1.6
   GDP(3-) + H2O -> guanosine 5'-monophosphate(2-) + hydron + phosphate  (cytosol)
   Genes: MJBMFKBN_03663 or MJBMFKBN_00965

21. 5'-nucleotidase (GMP), EC 3.1.3.5
   guanosine 5'-monophosphate(2-) + H2O -> guanosine + phosphate  (cytosol)
   Genes: MJBMFKBN_01953 or MJBMFKBN_01194 or MJBMFKBN_02050 or MJBMFKBN_04253

22. purine-nucleoside phosphorylase (Guanosine), EC 2.4.2.1, 2.4.2.15
   guanosine + phosphate <-> guanine + alpha-D-ribose 1-phosphate(2-)  (cytosol)
   Genes: MJBMFKBN_02287 or MJBMFKBN_00036

23. guanine phosphoribosyltransferase, EC 2.4.2.22, 2.4.2.7, 2.4.2.8
   guanine + 5-O-phosphonato-alpha-D-ribofuranosyl diphosphate(5-) -> guanosine 5'-monophosphate(2-) + diphosphate(3-)  (cytosol)
   Genes: MJBMFKBN_04745 or MJBMFKBN_04624

24. nicotinate-nucleotide adenylyltransferase, EC 2.7.7.1, 2.7.7.18
   ATP(4-) + hydron + nicotinate D-ribonucleotide(2-) <-> deamido-NAD(2-) + diphosphate(3-)  (cytosol)
   Genes: MJBMFKBN_04285

25. purine-nucleoside phosphorylase (Deoxyguanosine), EC 2.4.2.1, 2.4.2.4
   2'-deoxyguanosine + phosphate <-> 2-deoxy-alpha-D-ribose 1-phosphate(2-) + guanine  (cytosol)
   Genes: MJBMFKBN_02287 or MJBMFKBN_00036

26. thymidine phosphorylase, EC 2.4.2.2, 2.4.2.4
   phosphate + thymidine <-> 2-deoxy-alpha-D-ribose 1-phosphate(2-) + thymine  (cytosol)
   Genes: MJBMFKBN_00038

27. purine-nucleoside phosphorylase (Deoxyinosine), EC 2.4.2.1, 2.4.2.4
   2'-deoxyinosine + phosphate <-> 2-deoxy-alpha-D-ribose 1-phosphate(2-) + hypoxanthine  (cytosol)
   Genes: MJBMFKBN_00036 or MJBMFKBN_02287

28. hypoxanthine phosphoribosyltransferase (Hypoxanthine), EC 2.4.2.8
   hypoxanthine + 5-O-phosphonato-alpha-D-ribofuranosyl diphosphate(5-) -> IMP(2-) + diphosphate(3-)  (cytosol)
   Genes: MJBMFKBN_04624 or MJBMFKBN_04745

29. 5'-nucleotidase (IMP), EC 3.1.3.5, 3.1.3.99
   H2O + IMP(2-) -> inosine + phosphate  (cytosol)
   Genes: MJBMFKBN_01953 or MJBMFKBN_01194

30. purine-nucleoside phosphorylase (Inosine), EC 2.4.2.1, 2.4.2.15
   inosine + phosphate <-> hypoxanthine + alpha-D-ribose 1-phosphate(2-)  (cytosol)
   Genes: MJBMFKBN_02287 or MJBMFKBN_00036

31. hypoxanthine dehydrogenase, EC 1.17.1.4
   H2O + hypoxanthine + NAD(1-) -> hydron + NADH(2-) + 7H-xanthine  (cytosol)
   Genes: MJBMFKBN_01819 and MJBMFKBN_01818 and MJBMFKBN_01817

32. Adenosine deaminase, EC 3.5.4.4
   adenosine + H2O + hydron -> inosine + ammonium  (cytosol)
   Genes: MJBMFKBN_03145

33. insosine kinase, EC 2.7.1.73
   ATP(4-) + inosine -> ADP(3-) + hydron + IMP(2-)  (cytosol)
   Genes: MJBMFKBN_04429

34. Deoxyadenosine deaminase, EC 3.5.4.4
   2'-deoxyadenosine + H2O + hydron -> 2'-deoxyinosine + ammonium  (cytosol)
   Genes: MJBMFKBN_03145

35. adenine deaminase, EC 3.5.4.2
   adenine + H2O + hydron -> hypoxanthine + ammonium  (cytosol)
   Genes: MJBMFKBN_00904

36. cytidine deaminase, EC 3.5.4.5
   cytidine + H2O + hydron -> ammonium + uridine  (cytosol)
   Genes: MJBMFKBN_02545

37. pyrimidine-nucleoside phosphorylase (uracil), EC 2.4.2.2, 2.4.2.3
   phosphate + uridine <-> alpha-D-ribose 1-phosphate(2-) + uracil  (cytosol)
   Genes: MJBMFKBN_00732

38. purine-nucleoside phosphorylase (Adenosine), EC 2.4.2.1
   adenosine + phosphate <-> adenine + alpha-D-ribose 1-phosphate(2-)  (cytosol)
   Genes: MJBMFKBN_00036

39. adenine phosphoribosyltransferase, EC 2.4.2.7, 2.4.2.8
   adenine + 5-O-phosphonato-alpha-D-ribofuranosyl diphosphate(5-) -> adenosine 5'-monophosphate(2-) + diphosphate(3-)  (cytosol)
   Genes: MJBMFKBN_04437

40. 5'-nucleotidase (AMP), EC 3.1.3.5
   adenosine 5'-monophosphate(2-) + H2O -> adenosine + phosphate  (cytosol)
   Genes: MJBMFKBN_01953 or MJBMFKBN_02050 or MJBMFKBN_01194 or MJBMFKBN_04253

41. adenosine kinase, EC 2.7.1.20, 2.7.1.74
   adenosine + ATP(4-) -> ADP(3-) + adenosine 5'-monophosphate(2-) + hydron  (cytosol)
   Genes: MJBMFKBN_04432

42. AMP nucleosidase, EC 3.2.2.4
   adenosine 5'-monophosphate(2-) + H2O -> adenine + D-ribofuranose 5-phosphate(2-)  (cytosol)
   Genes: MJBMFKBN_02716

43. deoxycytidine deaminase, EC 3.5.4.5
   2'-deoxycytidine + H2O + hydron -> 2'-deoxyuridine + ammonium  (cytosol)
   Genes: MJBMFKBN_02545

44. deoxyuridine kinase (ATP:Deoxyuridine), EC 2.7.1.145, 2.7.1.21
   ATP(4-) + 2'-deoxyuridine -> ADP(3-) + dUMP(2-) + hydron  (cytosol)
   Genes: MJBMFKBN_03477

45. thymidylate synthase, EC 2.1.1.45
   dUMP(2-) + (6R)-5,10-methylenetetrahydrofolate(2-) -> dihydrofolate(2-) + dTMP(2-)  (cytosol)
   Genes: MJBMFKBN_01841

46. 5'-nucleotidase (dTMP), EC 3.1.3.35, 3.1.3.5, 3.1.3.89
   dTMP(2-) + H2O -> phosphate + thymidine  (cytosol)
   Genes: MJBMFKBN_01953 or MJBMFKBN_00103 or MJBMFKBN_02398 or MJBMFKBN_02050

47. thymidine kinase (ATP:thymidine), EC 2.7.1.145, 2.7.1.21
   ATP(4-) + thymidine -> ADP(3-) + dTMP(2-) + hydron  (cytosol)
   Genes: MJBMFKBN_03477

48. dCTP deaminase, EC 3.5.4.13
   dCTP(4-) + H2O + hydron -> dUTP(4-) + ammonium  (cytosol)
   Genes: MJBMFKBN_02617

49. dUTP diphosphatase, EC 3.6.1.-, 3.6.1.23, 3.6.1.9
   dUTP(4-) + H2O -> dUMP(2-) + hydron + diphosphate(3-)  (cytosol)
   Genes: MJBMFKBN_00940 or MJBMFKBN_02436

50. 5'-nucleotidase (dUMP), EC 3.1.3.5, 3.1.3.89
   dUMP(2-) + H2O -> 2'-deoxyuridine + phosphate  (cytosol)
   Genes: MJBMFKBN_01953 or MJBMFKBN_00103 or MJBMFKBN_02398 or MJBMFKBN_02050

51. Cytosine deaminase, EC 3.5.4.1
   cytosine + H2O + hydron -> ammonium + uracil  (cytosol)
   Genes: MJBMFKBN_04553

52. uracil phosphoribosyltransferase, EC 2.4.2.9
   5-O-phosphonato-alpha-D-ribofuranosyl diphosphate(5-) + uracil -> diphosphate(3-) + uridine 5'-monophosphate(2-)  (cytosol)
   Genes: MJBMFKBN_02217

53. 5'-nucleotidase (UMP), EC 3.1.3.5
   H2O + uridine 5'-monophosphate(2-) -> phosphate + uridine  (cytosol)
   Genes: MJBMFKBN_01953 or MJBMFKBN_00103 or MJBMFKBN_04253

54. uridine kinase (GTP:Uridine), EC 2.7.1.48
   GTP(4-) + uridine -> GDP(3-) + hydron + uridine 5'-monophosphate(2-)  (cytosol)
   Genes: MJBMFKBN_02616

55. Pyruvate Kinase (Anaerobic, GTP forming), EC 2.7.1.40
   GDP(3-) + hydron + phosphonatoenolpyruvate -> GTP(4-) + pyruvate  (cytosol)
   Genes: MJBMFKBN_02915

56. Nucleoside triphosphate tripolyhydrolase
   GTP(4-) + H2O -> guanosine + triphosphate(4-)  (cytosol)
   Genes: MJBMFKBN_04705

57. guanosine kinase, EC 2.7.1.73
   ATP(4-) + guanosine -> ADP(3-) + guanosine 5'-monophosphate(2-) + hydron  (cytosol)
   Genes: MJBMFKBN_04429

58. dihydrouracil dehydrogenase (NAD), EC 1.3.1.1
   5,6-dihydrouracil + NAD(1-) <-> hydron + NADH(2-) + uracil  (cytosol)
   Genes: MJBMFKBN_02541 and MJBMFKBN_02542

59. 3-aminoacrylate hydrolase, EC 3.5.1.-
   (Z)-3-aminoacrylate + H2O + hydron -> 3-oxopropanoate + ammonium  (cytosol)
   Genes: MJBMFKBN_03780

60. malonic semialdehyde reductase, EC 1.1.1.-, 1.1.1.298
   hydron + 3-oxopropanoate + NADPH(4-) -> 3-hydroxypropionate + NADP(3-)  (cytosol)
   Genes: MJBMFKBN_03781 or MJBMFKBN_03196

61. Pyruvate Kinase (Anaerobic, CTP forming), EC 2.7.1.40
   CDP(3-) + hydron + phosphonatoenolpyruvate -> CTP(4-) + pyruvate  (cytosol)
   Genes: MJBMFKBN_02915

62. Nucleoside triphosphate pyrophosphorylase (ctp), EC 3.6.1.65, 3.6.1.8, 3.6.1.9
   CTP(4-) + H2O -> cytidine 5'-monophosphate(2-) + hydron + diphosphate(3-)  (cytosol)
   Genes: MJBMFKBN_03006 or MJBMFKBN_01917

63. 5'-nucleotidase (CMP), EC 3.1.3.5, 3.1.3.91
   cytidine 5'-monophosphate(2-) + H2O -> cytidine + phosphate  (cytosol)
   Genes: MJBMFKBN_01953 or MJBMFKBN_04253

64. cytidine kinase (ATP), EC 2.7.1.213, 2.7.1.48
   ATP(4-) + cytidine -> ADP(3-) + cytidine 5'-monophosphate(2-) + hydron  (cytosol)
   Genes: MJBMFKBN_02616

65. CMP nucleosidase, EC 3.2.2.10
   cytidine 5'-monophosphate(2-) + H2O -> cytosine + D-ribofuranose 5-phosphate(2-)  (cytosol)

66. Ap4A synthetase, EC 2.7.7
   2 ATP(4-) + hydron -> P(1),P(4)-bis(5'-adenosyl) tetraphosphate(4-) + diphosphate(3-)  (cytosol)
   Genes: MJBMFKBN_00385

67. Ap4A hydrolase, EC 3.6.1.41
   P(1),P(4)-bis(5'-adenosyl) tetraphosphate(4-) + H2O -> 2 ADP(3-) + 2 hydron  (cytosol)
   Genes: MJBMFKBN_04825

68. Pyruvate Kinase (Anaerobic, UTP forming), EC 2.7.1.40
   hydron + phosphonatoenolpyruvate + UDP(3-) -> pyruvate + UTP(4-)  (cytosol)
   Genes: MJBMFKBN_02915

69. Nucleoside triphosphate pyrophosphorylase (utp), EC 3.6.1.8, 3.6.1.9
   H2O + UTP(4-) -> hydron + diphosphate(3-) + uridine 5'-monophosphate(2-)  (cytosol)
   Genes: MJBMFKBN_01917 or MJBMFKBN_01347

70. Pyruvate Kinase (Anaerobic, dTTP forming)
   dTDP(3-) + hydron + phosphonatoenolpyruvate -> dTTP(4-) + pyruvate  (cytosol)
   Genes: MJBMFKBN_02915

71. Nucleoside triphosphate pyrophosphorylase (dttp), EC 3.6.1.19, 3.6.1.9
   dTTP(4-) + H2O -> dTMP(2-) + hydron + diphosphate(3-)  (cytosol)
   Genes: MJBMFKBN_01917 or MJBMFKBN_02436 or MJBMFKBN_01347

72. pyrimidine oxygenase
   hydron + NADH(2-) + dioxygen + uracil -> NAD(1-) + ureidoperacrylic acid  (cytosol)
   Genes: MJBMFKBN_03782 and MJBMFKBN_03777

73. xanthine dehydrogenase, EC 1.17.1.4
   H2O + NAD(1-) + 7H-xanthine -> hydron + NADH(2-) + 7H-purine-2,6,8-triol  (cytosol)
   Genes: MJBMFKBN_01819 and MJBMFKBN_01818 and MJBMFKBN_01817

74. dATP amine hydrolysis (spontaneous)
   dATP(4-) + H2O + hydron -> dITP(4-) + ammonium  (cytosol)
   Genes: none (spontaneous)

75. Nucleoside triphosphate pyrophosphorylase (ditp), EC 3.6.1.-, 3.6.1.66
   dITP(4-) + H2O -> 2'-deoxyinosine 5'-phosphate(2-) + hydron + diphosphate(3-)  (cytosol)
   Genes: MJBMFKBN_01730

76. 5'-nucleotidase (dIMP)
   2'-deoxyinosine 5'-phosphate(2-) + H2O -> 2'-deoxyinosine + phosphate  (cytosol)
   Genes: MJBMFKBN_01953 or MJBMFKBN_02398 or MJBMFKBN_01194 or MJBMFKBN_02050

77. ATP amine hydrolysis (spontaneous), EC 3.5.4.17, 3.5.4.18
   ATP(4-) + H2O + hydron -> ITP(4-) + ammonium  (cytosol)
   Genes: none (spontaneous)

78. nucleoside-triphosphatase (ITP), EC 3.6.1, 3.6.1.5
   H2O + ITP(4-) -> hydron + IDP(3-) + phosphate  (cytosol)
   Genes: MJBMFKBN_00352 or MJBMFKBN_00026

79. GTP amine hydrolysis (spontaneous)
   GTP(4-) + H2O + hydron -> ammonium + XTP(4-)  (cytosol)
   Genes: none (spontaneous)

80. nucleoside-triphosphatase (XTP), EC 3.6.1
   H2O + XTP(4-) -> hydron + phosphate + XDP(3-)  (cytosol)
   Genes: MJBMFKBN_00026

81. carbamate deaminase, EC 3.5.1.110, 4.2.1.104
   carbamate + 2 hydron -> CO2 + ammonium  (cytosol)
   Genes: none (spontaneous)

82. nucleoside-triphosphatase (dITP)
   dITP(4-) + H2O -> 2'-deoxyinosine 5'-diphosphate(3-) + hydron + phosphate  (cytosol)
   Genes: MJBMFKBN_00026

83. peroxyaminoacrylate reductase
   NADH(2-) + (Z)-3-aminoperacrylic acid -> (Z)-3-aminoacrylate + H2O + NAD(1-)  (cytosol)
   Genes: MJBMFKBN_03779

84. peroxyureidoacrylate hydrolase, EC 3.5.1.110
   H2O + ureidoperacrylic acid -> carbamate + hydron + (Z)-3-aminoperacrylic acid  (cytosol)
   Genes: MJBMFKBN_03778

85. nucleoside-triphosphatase (CTP), EC 3.6.1.15, 3.6.1.5
   CTP(4-) + H2O -> CDP(3-) + hydron + phosphate  (cytosol)
   Genes: MJBMFKBN_00352

86. nucleoside-diphosphatase (CDP), EC 3.6.1.5, 3.6.1.6
   CDP(3-) + H2O -> cytidine 5'-monophosphate(2-) + hydron + phosphate  (cytosol)
   Genes: MJBMFKBN_00965

87. nucleoside-triphosphatase (GTP), EC 3.6.1.15, 3.6.1.5, 3.6.5.1
   GTP(4-) + H2O -> GDP(3-) + hydron + phosphate  (cytosol)
   Genes: MJBMFKBN_00352 or MJBMFKBN_00126 or MJBMFKBN_01973 or MJBMFKBN_02515 or MJBMFKBN_00988 or MJBMFKBN_00340

88. diguanylate cyclase
   2 GTP(4-) -> c-di-GMP(2-) + 2 diphosphate(3-)  (cytosol)
   Genes: MJBMFKBN_03311 or MJBMFKBN_02972 or MJBMFKBN_03198 or MJBMFKBN_03765 or (MJBMFKBN_02615 and MJBMFKBN_04519 and MJBMFKBN_02754)

89. purine-nucleoside phosphorylase (Xanthosine), EC 2.4.2.-, 2.4.2.1
   phosphate + xanthosine <-> alpha-D-ribose 1-phosphate(2-) + 7H-xanthine  (cytosol)
   Genes: MJBMFKBN_02287

90. xanthine phosphoribosyltransferase, EC 2.4.2.22, 2.4.2.8
   5-O-phosphonato-alpha-D-ribofuranosyl diphosphate(5-) + 7H-xanthine -> diphosphate(3-) + 5'-xanthylate(2-)  (cytosol)
   Genes: MJBMFKBN_04624

91. 5'-nucleotidase (XMP), EC 3.1.3.5
   H2O + 5'-xanthylate(2-) -> phosphate + xanthosine  (cytosol)
   Genes: MJBMFKBN_01953

92. Xanthosine hydrolase, EC 3.2.2.1
   H2O + xanthosine -> D-ribofuranose + 7H-xanthine  (cytosol)
   Genes: MJBMFKBN_04848

93. Inosine hydrolase, EC 3.2.2.1, 3.2.2.2, 3.2.2.8
   H2O + inosine -> hypoxanthine + D-ribofuranose  (cytosol)
   Genes: MJBMFKBN_04848

94. Nucleoside triphosphate pyrophosphorylase (dctp), EC 3.6.1.12, 3.6.1.65, 3.6.1.9
   dCTP(4-) + H2O -> 2'-deoxycytosine 5'-monophosphate(2-) + hydron + diphosphate(3-)  (cytosol)
   Genes: MJBMFKBN_02436 or MJBMFKBN_01917 or MJBMFKBN_03006

95. 5'-nucleotidase (dCMP), EC 3.1.3.5, 3.1.3.89
   2'-deoxycytosine 5'-monophosphate(2-) + H2O -> 2'-deoxycytidine + phosphate  (cytosol)
   Genes: MJBMFKBN_01953 or MJBMFKBN_02398 or MJBMFKBN_02050

96. nucleoside-diphosphatase (UDP), EC 3.1.3.2, 3.6.1.5, 3.6.1.6
   H2O + UDP(3-) -> hydron + phosphate + uridine 5'-monophosphate(2-)  (cytosol)
   Genes: MJBMFKBN_00965

97. Nucleoside triphosphate pyrophosphorylase (datp), EC 3.6.1.19, 3.6.1.9
   dATP(4-) + H2O -> 2'-deoxyadenosine 5'-monophosphate(2-) + hydron + diphosphate(3-)  (cytosol)
   Genes: MJBMFKBN_02902 or MJBMFKBN_01917

98. 5'-nucleotidase (dAMP), EC 3.1.3.5, 3.1.3.89
   2'-deoxyadenosine 5'-monophosphate(2-) + H2O -> 2'-deoxyadenosine + phosphate  (cytosol)
   Genes: MJBMFKBN_01953 or MJBMFKBN_02398 or MJBMFKBN_02050

99. Nucleoside triphosphate pyrophosphorylase (dgtp), EC 3.6.1.-, 3.6.1.19, 3.6.1.9
   dGTP(4-) + H2O -> 2'-deoxyguanosine 5'-monophosphate(2-) + hydron + diphosphate(3-)  (cytosol)
   Genes: MJBMFKBN_04774 or MJBMFKBN_01917

100. 5'-nucleotidase (dGMP), EC 3.1.3.5, 3.1.3.89
   2'-deoxyguanosine 5'-monophosphate(2-) + H2O -> 2'-deoxyguanosine + phosphate  (cytosol)
   Genes: MJBMFKBN_01953 or MJBMFKBN_02398 or MJBMFKBN_01194 or MJBMFKBN_02050

101. Nucleoside triphosphate tripolyhydrolase, EC 3.1.5.1
   dGTP(4-) + H2O -> 2'-deoxyguanosine + triphosphate(4-)  (cytosol)
   Genes: MJBMFKBN_04705

102. Nucleoside triphosphate pyrophosphorylase (atp), EC 3.6.1.8, 3.6.1.9
   ATP(4-) + H2O -> adenosine 5'-monophosphate(2-) + hydron + diphosphate(3-)  (cytosol)
   Genes: MJBMFKBN_01917 or MJBMFKBN_03923

103. adenylate cyclase, EC 4.6.1.1
   ATP(4-) -> 3',5'-cyclic AMP(1-) + diphosphate(3-)  (cytosol)
   Genes: MJBMFKBN_00772

104. 3',5'-cyclic-nucleotide phosphodiesterase, EC 3.1.4.17, 3.1.4.53
   3',5'-cyclic AMP(1-) + H2O -> adenosine 5'-monophosphate(2-) + hydron  (cytosol)
   Genes: MJBMFKBN_03235 or MJBMFKBN_01549

105. Gp4G hydrolase
   P(1),P(4)-bis(5'-guanosyl) tetraphosphate(4-) + H2O -> 2 GDP(3-) + 2 hydron  (cytosol)
   Genes: MJBMFKBN_04825

106. nucleoside-triphosphatase (GTP) (periplasm), EC 3.6.1.15, 3.6.1.5, 3.6.5.1
   GTP(4-) + H2O -> GDP(3-) + hydron + phosphate  (periplasm)
   Genes: MJBMFKBN_03799

107. 5'-nucleotidase (dGMP), EC 3.1.3.5, 3.1.3.89
   2'-deoxyguanosine 5'-monophosphate(2-) + H2O -> 2'-deoxyguanosine + phosphate  (periplasm)
   Genes: MJBMFKBN_00479 or MJBMFKBN_04426

108. 2',3'-cyclic-nucleotide phosphodiesterase (UMP) (periplasm), EC 3.1.4.16
   2',3'-cyclic UMP(1-) + H2O -> 3'-UMP(2-) + hydron  (periplasm)
   Genes: MJBMFKBN_00292

109. 3'-nucleotidase (UMP) (periplasm), EC 3.1.3.6
   3'-UMP(2-) + H2O -> phosphate + uridine  (periplasm)
   Genes: MJBMFKBN_00292 or MJBMFKBN_04521

110. 2',3'-cyclic-nucleotide phosphodiesterase (CMP) (periplasm), EC 3.1.4.16
   2',3'-cyclic CMP(1-) + H2O -> 3'-CMP(2-) + hydron  (periplasm)
   Genes: MJBMFKBN_00292

111. 3'-nucleotidase (CMP) (periplasm), EC 3.1.3.6
   3'-CMP(2-) + H2O -> cytidine + phosphate  (periplasm)
   Genes: MJBMFKBN_00292 or MJBMFKBN_04521 or MJBMFKBN_04521

112. 2',3'-cyclic-nucleotide phosphodiesterase (GMP) (periplasm), EC 3.1.4.16
   2',3'-cyclic GMP(1-) + H2O -> guanosine 3'-monophosphate(2-) + hydron  (periplasm)
   Genes: MJBMFKBN_00292

113. 3'-nucleotidase (GMP) (periplasm), EC 3.1.3.6
   guanosine 3'-monophosphate(2-) + H2O -> guanosine + phosphate  (periplasm)
   Genes: MJBMFKBN_00292 or MJBMFKBN_04521

114. 5'-nucleotidase (XMP), EC 3.1.3.5
   H2O + 5'-xanthylate(2-) -> phosphate + xanthosine  (periplasm)
   Genes: MJBMFKBN_00479 or MJBMFKBN_04426

115. 5'-nucleotidase (dUMP), EC 3.1.3.5, 3.1.3.89
   dUMP(2-) + H2O -> 2'-deoxyuridine + phosphate  (periplasm)
   Genes: MJBMFKBN_04426 or MJBMFKBN_00479

116. 5'-nucleotidase (UMP), EC 3.1.3.5
   H2O + uridine 5'-monophosphate(2-) -> phosphate + uridine  (periplasm)
   Genes: MJBMFKBN_00479 or MJBMFKBN_04426 or MJBMFKBN_04521

117. 5'-nucleotidase (dCMP), EC 3.1.3.5, 3.1.3.89
   2'-deoxycytosine 5'-monophosphate(2-) + H2O -> 2'-deoxycytidine + phosphate  (periplasm)
   Genes: MJBMFKBN_04426 or MJBMFKBN_00479

118. 5'-nucleotidase (CMP), EC 3.1.3.5, 3.1.3.91
   cytidine 5'-monophosphate(2-) + H2O -> cytidine + phosphate  (periplasm)
   Genes: MJBMFKBN_04426 or MJBMFKBN_00479 or MJBMFKBN_04521

119. 5'-nucleotidase (dTMP), EC 3.1.3.35, 3.1.3.5, 3.1.3.89
   dTMP(2-) + H2O -> phosphate + thymidine  (periplasm)
   Genes: MJBMFKBN_00479 or MJBMFKBN_04426

120. 5'-nucleotidase (dAMP), EC 3.1.3.5, 3.1.3.89
   2'-deoxyadenosine 5'-monophosphate(2-) + H2O -> 2'-deoxyadenosine + phosphate  (periplasm)
   Genes: MJBMFKBN_04426 or MJBMFKBN_00479

121. 5'-nucleotidase (AMP), EC 3.1.3.5
   adenosine 5'-monophosphate(2-) + H2O -> adenosine + phosphate  (periplasm)
   Genes: MJBMFKBN_04426 or MJBMFKBN_00479 or MJBMFKBN_04521

122. 5'-nucleotidase (GMP), EC 3.1.3.5
   guanosine 5'-monophosphate(2-) + H2O -> guanosine + phosphate  (periplasm)
   Genes: MJBMFKBN_04426 or MJBMFKBN_00479 or MJBMFKBN_04521

123. 5'-nucleotidase (dIMP) (periplasm)
   2'-deoxyinosine 5'-phosphate(2-) + H2O -> 2'-deoxyinosine + phosphate  (periplasm)
   Genes: MJBMFKBN_04426 or MJBMFKBN_00479

124. 2',3'-cyclic-nucleotide phosphodiesterase (AMP) (periplasm), EC 3.1.4.16
   2',3'-cyclic AMP(1-) + H2O -> 3'-AMP(2-) + hydron  (periplasm)
   Genes: MJBMFKBN_00292

125. 3'-nucleotidase (AMP) (periplasm), EC 3.1.3.6
   3'-AMP(2-) + H2O -> adenosine + phosphate  (periplasm)
   Genes: MJBMFKBN_00292 or MJBMFKBN_04521

126. 5'-nucleotidase (IMP), EC 3.1.3.5, 3.1.3.99
   H2O + IMP(2-) -> inosine + phosphate  (periplasm)
   Genes: MJBMFKBN_04426 or MJBMFKBN_00479

127. 3',5'-cyclic-nucleotide phosphodiesterase, EC 3.1.4.17, 3.1.4.35
   3',5'-cyclic GMP(1-) + H2O -> guanosine 5'-monophosphate(2-) + hydron  (cytosol)
   Genes: MJBMFKBN_03235

128. linear diguanylate phosphodiesterase
   pGpG(3-) + H2O -> 2 guanosine 5'-monophosphate(2-) + hydron  (cytosol)
   Genes: MJBMFKBN_03363